Biosynthesis of amino acids - Bacillus thuringiensis HD-789
KEGG pathway btn01230
Organism: Bacillus thuringiensis HD-789 (Prokaryotes > Bacteria > Bacilli > Bacillus)
Derived from the reference map by orthology, which does not show that the pathway is active here.
Class: Pathway map

This map presents a modular architecture of the biosynthesis pathways of twenty amino acids, which may be viewed as consisting of the core part and its extensions. The core part is the KEGG module for conversion of three-carbon compounds from glyceraldehyde-3P to pyruvate, together with the pathways around serine and glycine. This KEGG module is the most conserved one in the KEGG MODULE database and is found in almost all the completely sequenced genomes. The extensions are the pathways containing the reaction modules RM001, RM033, RM032, and RM002 for biosynthesis of branched-chain amino acids (left) and basic amino acids (bottom), and the pathways for biosynthesis of histidine and aromatic amino acids (top right). It is interesting to note that the so-called essential amino acids that cannot be synthesized in human and other organisms generally appear in these extensions. Furthermore, the bottom extension of basic amino acids appears to be most divergent containing multiple pathways for lysine biosynthesis and multiple gene sets for arginine biosynthesis.

[Valine/isoleucine biosynthesis, pyruvate => valine / 2-oxobutanoate => isoleucine (module M00019, complete in this genome)]
1. Pyruvate => (S)-2-Acetolactate. (S)-2-Acetolactate + CO2 <=> 2 Pyruvate (R00226, EC 2.2.1.6). Catalysed by acetolactate synthase I/II/III large subunit: BTF1_01965, BTF1_04690, BTF1_06640; acetolactate synthase I/III small subunit: ilvH (BTF1_04695), BTF1_06645.
2. (S)-2-Acetolactate <=> 3-Hydroxy-3-methyl-2-oxobutanoic acid (R05071, EC 1.1.1.86). Catalysed by ketol-acid reductoisomerase: BTF1_04700, BTF1_06650.
3. 3-Hydroxy-3-methyl-2-oxobutanoic acid => (R)-2,3-Dihydroxy-3-methylbutanoate. (R)-2,3-Dihydroxy-3-methylbutanoate + NADP+ <=> 3-Hydroxy-3-methyl-2-oxobutanoic acid + NADPH + H+ (R04440, EC 1.1.1.86). Catalysed by ketol-acid reductoisomerase: BTF1_04700, BTF1_06650.
  Alternative to steps 2-3: (S)-2-Acetolactate => (R)-2,3-Dihydroxy-3-methylbutanoate. (R)-2,3-Dihydroxy-3-methylbutanoate + NADP+ <=> (S)-2-Acetolactate + NADPH + H+ (R04439, EC 1.1.1.86). Catalysed by ketol-acid reductoisomerase: BTF1_04700, BTF1_06650.
4. (R)-2,3-Dihydroxy-3-methylbutanoate => 3-Methyl-2-oxobutanoic acid. (R)-2,3-Dihydroxy-3-methylbutanoate <=> 3-Methyl-2-oxobutanoic acid + H2O (R04441, EC 4.2.1.9). Catalysed by dihydroxy-acid dehydratase: BTF1_06655.
5. 3-Methyl-2-oxobutanoic acid <=> L-Valine. L-Valine + 2-Oxoglutarate <=> 3-Methyl-2-oxobutanoic acid + L-Glutamate (R01214, EC 2.6.1.42). Catalysed by branched-chain amino acid aminotransferase: BTF1_04685, BTF1_06635.
6. New starting compound: 2-Oxobutanoate => (S)-2-Aceto-2-hydroxybutanoate. Pyruvate + 2-Oxobutanoate <=> (S)-2-Aceto-2-hydroxybutanoate + CO2 (R08648, EC 2.2.1.6). Catalysed by acetolactate synthase I/II/III large subunit: BTF1_01965, BTF1_04690, BTF1_06640; acetolactate synthase I/III small subunit: ilvH, BTF1_06645.
7. (S)-2-Aceto-2-hydroxybutanoate <=> (R)-3-Hydroxy-3-methyl-2-oxopentanoate (R05069, EC 1.1.1.86). Catalysed by ketol-acid reductoisomerase: BTF1_04700, BTF1_06650.
8. (R)-3-Hydroxy-3-methyl-2-oxopentanoate => (R)-2,3-Dihydroxy-3-methylpentanoate. (R)-2,3-Dihydroxy-3-methylpentanoate + NADP+ <=> (R)-3-Hydroxy-3-methyl-2-oxopentanoate + NADPH + H+ (R05068, EC 1.1.1.86). Catalysed by ketol-acid reductoisomerase: BTF1_04700, BTF1_06650.
9. (R)-2,3-Dihydroxy-3-methylpentanoate => (S)-3-Methyl-2-oxopentanoic acid. (R)-2,3-Dihydroxy-3-methylpentanoate <=> (S)-3-Methyl-2-oxopentanoic acid + H2O (R05070, EC 4.2.1.9). Catalysed by dihydroxy-acid dehydratase: BTF1_06655.
10. (S)-3-Methyl-2-oxopentanoic acid <=> L-Isoleucine. L-Isoleucine + 2-Oxoglutarate <=> (S)-3-Methyl-2-oxopentanoic acid + L-Glutamate (R02199, EC 2.6.1.42). Catalysed by branched-chain amino acid aminotransferase: BTF1_04685, BTF1_06635.

[Lysine biosynthesis, acetyl-DAP pathway, aspartate => lysine (module M00525, complete in this genome)]
1. L-Aspartate => 4-Phospho-L-aspartate. ATP + L-Aspartate <=> ADP + 4-Phospho-L-aspartate (R00480, EC 2.7.2.4). Catalysed by aspartate kinase: BTF1_06495, BTF1_17045.
2. 4-Phospho-L-aspartate => L-Aspartate 4-semialdehyde. L-Aspartate 4-semialdehyde + Orthophosphate + NADP+ <=> 4-Phospho-L-aspartate + NADPH + H+ (R02291, EC 1.2.1.11). Catalysed by aspartate-semialdehyde dehydrogenase: BTF1_09285, BTF1_17050.
3. L-Aspartate 4-semialdehyde => (2S,4S)-4-Hydroxy-2,3,4,5-tetrahydrodipicolinate. L-Aspartate 4-semialdehyde + Pyruvate <=> (2S,4S)-4-Hydroxy-2,3,4,5-tetrahydrodipicolinate + H2O (R10147, EC 4.3.3.7). Catalysed by 4-hydroxy-tetrahydrodipicolinate synthase: BTF1_11695, BTF1_17040.
4. (2S,4S)-4-Hydroxy-2,3,4,5-tetrahydrodipicolinate => 2,3,4,5-Tetrahydrodipicolinate. 2,3,4,5-Tetrahydrodipicolinate + NAD+ + H2O <=> (2S,4S)-4-Hydroxy-2,3,4,5-tetrahydrodipicolinate + NADH + H+ (R04198, EC 1.17.1.8). Catalysed by 4-hydroxy-tetrahydrodipicolinate reductase: BTF1_05365. Alternatively: 2,3,4,5-Tetrahydrodipicolinate + NADP+ + H2O <=> (2S,4S)-4-Hydroxy-2,3,4,5-tetrahydrodipicolinate + NADPH + H+ (R04199, EC 1.17.1.8). Catalysed by 4-hydroxy-tetrahydrodipicolinate reductase: BTF1_05365.
5. 2,3,4,5-Tetrahydrodipicolinate => N-Acetyl-L-2-amino-6-oxopimelate. 2,3,4,5-Tetrahydrodipicolinate + Acetyl-CoA + H2O <=> N-Acetyl-L-2-amino-6-oxopimelate + CoA (R04364, EC 2.3.1.89). Catalysed by tetrahydrodipicolinate N-acetyltransferase: BTF1_18210.
6. N-Acetyl-L-2-amino-6-oxopimelate => N6-Acetyl-LL-2,6-diaminoheptanedioate. N6-Acetyl-LL-2,6-diaminoheptanedioate + 2-Oxoglutarate <=> N-Acetyl-L-2-amino-6-oxopimelate + L-Glutamate (R04467, EC 2.6.1.-). Catalysed by aminotransferase: BTF1_18350.
7. N6-Acetyl-LL-2,6-diaminoheptanedioate => LL-2,6-Diaminoheptanedioate. N6-Acetyl-LL-2,6-diaminoheptanedioate + H2O <=> Acetate + LL-2,6-Diaminoheptanedioate (R02733, EC 3.5.1.47). Catalysed by N-acetyldiaminopimelate deacetylase: BTF1_18205.
8. LL-2,6-Diaminoheptanedioate <=> meso-2,6-Diaminoheptanedioate (R02735, EC 5.1.1.7). Catalysed by diaminopimelate epimerase: dapF (BTF1_23215).
9. meso-2,6-Diaminoheptanedioate => L-Lysine. meso-2,6-Diaminoheptanedioate <=> L-Lysine + CO2 (R00451, EC 4.1.1.20). Catalysed by diaminopimelate decarboxylase: BTF1_04800.

[Methionine biosynthesis, aspartate => homoserine => methionine (module M00017, complete in this genome)]
1. L-Aspartate => 4-Phospho-L-aspartate. Reaction R00480 (BTF1_06495, BTF1_17045), as in step 1 of module M00525.
2. 4-Phospho-L-aspartate => L-Aspartate 4-semialdehyde. Reaction R02291 (BTF1_09285, BTF1_17050), as in step 2 of module M00525.
3. L-Aspartate 4-semialdehyde => L-Homoserine. L-Homoserine + NAD+ <=> L-Aspartate 4-semialdehyde + NADH + H+ (R01773, EC 1.1.1.3). Catalysed by homoserine dehydrogenase: BTF1_07230, BTF1_10265, BTF1_25505. Alternatively: L-Homoserine + NADP+ <=> L-Aspartate 4-semialdehyde + NADPH + H+ (R01775, EC 1.1.1.3). Catalysed by homoserine dehydrogenase: BTF1_07230, BTF1_10265, BTF1_25505.
4. L-Homoserine => O-Succinyl-L-homoserine. Succinyl-CoA + L-Homoserine <=> CoA + O-Succinyl-L-homoserine (R01777, EC 2.3.1.46). Catalysed by homoserine O-acetyltransferase/O-succinyltransferase: BTF1_22215; homoserine O-succinyltransferase/O-acetyltransferase: BTF1_25510.
5. O-Succinyl-L-homoserine => L-Cystathionine. O-Succinyl-L-homoserine + L-Cysteine <=> L-Cystathionine + Succinate (R03260, EC 2.5.1.48). Catalysed by cystathionine gamma-synthase: BTF1_19650.
6. From the product of step 3: L-Homoserine => O-Phospho-L-homoserine. ATP + L-Homoserine <=> ADP + O-Phospho-L-homoserine (R01771, EC 2.7.1.39). Catalysed by homoserine kinase: BTF1_07240.
7. O-Phospho-L-homoserine => L-Cystathionine. Reaction R13363. No gene is listed for this step.
8. L-Cystathionine => L-Homocysteine. L-Cystathionine + H2O <=> L-Homocysteine + Ammonia + Pyruvate (R01286, EC 4.4.1.13). Catalysed by cysteine-S-conjugate beta-lyase: BTF1_19655; cysteine-S-conjugate beta-lyase: BTF1_23060, BTF1_31991.
9. L-Homocysteine => L-Methionine. 5-Methyltetrahydrofolate + L-Homocysteine <=> Tetrahydrofolate + L-Methionine (R00946, EC 2.1.1.13). Catalysed by 5-methyltetrahydrofolate--homocysteine methyltransferase: BTF1_19640; methionine synthase / methylenetetrahydrofolate reductase (NADH): BTF1_19645. Alternatively: 5-Methyltetrahydropteroyltri-L-glutamate + L-Homocysteine <=> Tetrahydropteroyltri-L-glutamate + L-Methionine (R04405, EC 2.1.1.14). Catalysed by 5-methyltetrahydropteroyltriglutamate--homocysteine methyltransferase: BTF1_18320.

[Histidine biosynthesis, PRPP => histidine (module M00026, complete in this genome)]
1. 5-Phospho-alpha-D-ribose 1-diphosphate => 1-(5-Phospho-D-ribosyl)-ATP. 1-(5-Phospho-D-ribosyl)-ATP + Diphosphate <=> ATP + 5-Phospho-alpha-D-ribose 1-diphosphate (R01071, EC 2.4.2.17). Catalysed by ATP phosphoribosyltransferase: hisG (BTF1_04730); ATP phosphoribosyltransferase regulatory subunit: hisZ (BTF1_04725).
2. 1-(5-Phospho-D-ribosyl)-ATP => Phosphoribosyl-AMP. 1-(5-Phospho-D-ribosyl)-ATP + H2O <=> Phosphoribosyl-AMP + Diphosphate (R04035, EC 3.6.1.31). Catalysed by phosphoribosyl-ATP pyrophosphohydrolase: hisE (BTF1_04765).
3. Phosphoribosyl-AMP => 5-(5-Phospho-D-ribosylaminoformimino)-1-(5-phosphoribosyl)-imidazole-4-carboxamide. Phosphoribosyl-AMP + H2O <=> 5-(5-Phospho-D-ribosylaminoformimino)-1-(5-phosphoribosyl)-imidazole-4-carboxamide (R04037, EC 3.5.4.19). Catalysed by phosphoribosyl-AMP cyclohydrolase: hisI (BTF1_04760).
4. 5-(5-Phospho-D-ribosylaminoformimino)-1-(5-phosphoribosyl)-imidazole-4-carboxamide <=> N-(5'-Phospho-D-1'-ribulosylformimino)-5-amino-1-(5''-phospho-D-ribosyl)-4-imidazolecarboxamide (R04640, EC 5.3.1.16). Catalysed by phosphoribosylformimino-5-aminoimidazole carboxamide ribotide isomerase: BTF1_04750.
5. N-(5'-Phospho-D-1'-ribulosylformimino)-5-amino-1-(5''-phospho-D-ribosyl)-4-imidazolecarboxamide => D-erythro-1-(Imidazol-4-yl)glycerol 3-phosphate. N-(5'-Phospho-D-1'-ribulosylformimino)-5-amino-1-(5''-phospho-D-ribosyl)-4-imidazolecarboxamide + L-Glutamine <=> D-erythro-1-(Imidazol-4-yl)glycerol 3-phosphate + 1-(5'-Phosphoribosyl)-5-amino-4-imidazolecarboxamide + L-Glutamate (R04558, EC 4.3.2.10). Catalysed by imidazole glycerol-phosphate synthase subunit HisF: BTF1_04755; imidazole glycerol-phosphate synthase subunit HisH: hisH (BTF1_04745).
6. D-erythro-1-(Imidazol-4-yl)glycerol 3-phosphate => 3-(Imidazol-4-yl)-2-oxopropyl phosphate. D-erythro-1-(Imidazol-4-yl)glycerol 3-phosphate <=> 3-(Imidazol-4-yl)-2-oxopropyl phosphate + H2O (R03457, EC 4.2.1.19). Catalysed by imidazoleglycerol-phosphate dehydratase: hisB (BTF1_04740).
7. 3-(Imidazol-4-yl)-2-oxopropyl phosphate => L-Histidinol phosphate. L-Histidinol phosphate + 2-Oxoglutarate <=> 3-(Imidazol-4-yl)-2-oxopropyl phosphate + L-Glutamate (R03243, EC 2.6.1.9). Catalysed by histidinol-phosphate aminotransferase: BTF1_05295, BTF1_12250.
8. L-Histidinol phosphate => L-Histidinol. L-Histidinol phosphate + H2O <=> L-Histidinol + Orthophosphate (R03013, EC 3.1.3.15). Catalysed by histidinol-phosphatase (PHP family): BTF1_04770.
9. L-Histidinol => L-Histidinal. L-Histidinol + NAD+ <=> L-Histidinal + NADH + H+ (R03012, EC 1.1.1.23). Catalysed by histidinol dehydrogenase: hisD (BTF1_04735).
10. L-Histidinal => L-Histidine. L-Histidinal + H2O + NAD+ <=> L-Histidine + NADH + H+ (R01163, EC 1.1.1.23). Catalysed by histidinol dehydrogenase: hisD.

[Shikimate pathway, phosphoenolpyruvate + erythrose-4P => chorismate (module M00022, complete in this genome)]
1. Phosphoenolpyruvate + D-Erythrose 4-phosphate => 2-Dehydro-3-deoxy-D-arabino-heptonate 7-phosphate. Phosphoenolpyruvate + D-Erythrose 4-phosphate + H2O <=> 2-Dehydro-3-deoxy-D-arabino-heptonate 7-phosphate + Orthophosphate (R01826, EC 2.5.1.54). Catalysed by 3-deoxy-7-phosphoheptulonate synthase / chorismate mutase: BTF1_12260.
2. 2-Dehydro-3-deoxy-D-arabino-heptonate 7-phosphate => 3-Dehydroquinate. 2-Dehydro-3-deoxy-D-arabino-heptonate 7-phosphate <=> 3-Dehydroquinate + Orthophosphate (R03083, EC 4.2.3.4). Catalysed by 3-dehydroquinate synthase: aroB (BTF1_05290).
3. 3-Dehydroquinate => 3-Dehydroshikimate. 3-Dehydroquinate <=> 3-Dehydroshikimate + H2O (R03084, EC 4.2.1.10). Catalysed by 3-dehydroquinate dehydratase II: BTF1_19395.
4. 3-Dehydroshikimate => Shikimate. Shikimate + NADP+ <=> 3-Dehydroshikimate + NADPH + H+ (R02413, EC 1.1.1.25). Catalysed by shikimate dehydrogenase: aroE (BTF1_20285).
5. Shikimate => Shikimate 3-phosphate. ATP + Shikimate <=> ADP + Shikimate 3-phosphate (R02412, EC 2.7.1.71). Catalysed by shikimate kinase: aroK (BTF1_19545).
6. Shikimate 3-phosphate => 5-O-(1-Carboxyvinyl)-3-phosphoshikimate. Phosphoenolpyruvate + Shikimate 3-phosphate <=> Orthophosphate + 5-O-(1-Carboxyvinyl)-3-phosphoshikimate (R03460, EC 2.5.1.19). Catalysed by 3-phosphoshikimate 1-carboxyvinyltransferase: BTF1_12240.
7. 5-O-(1-Carboxyvinyl)-3-phosphoshikimate => Chorismate. 5-O-(1-Carboxyvinyl)-3-phosphoshikimate <=> Chorismate + Orthophosphate (R01714, EC 4.2.3.5). Catalysed by chorismate synthase: BTF1_05285, BTF1_12255.

[Glycolysis, core module involving three-carbon compounds (module M00002, complete in this genome)]
1. Glycerone phosphate <=> D-Glyceraldehyde 3-phosphate. D-Glyceraldehyde 3-phosphate <=> Glycerone phosphate (R01015, EC 5.3.1.1). Catalysed by triosephosphate isomerase (TIM): tpiA (BTF1_24070).
2. D-Glyceraldehyde 3-phosphate <=> 3-Phospho-D-glyceroyl phosphate. D-Glyceraldehyde 3-phosphate + Orthophosphate + NAD+ <=> 3-Phospho-D-glyceroyl phosphate + NADH + H+ (R01061, EC 1.2.1.12, 1.2.1.59). Catalysed by glyceraldehyde 3-phosphate dehydrogenase (phosphorylating): BTF1_24080; glyceraldehyde-3-phosphate dehydrogenase (NAD(P)+) (phosphorylating): BTF1_21455. Alternatively: D-Glyceraldehyde 3-phosphate + Orthophosphate + NADP+ <=> 3-Phospho-D-glyceroyl phosphate + NADPH + H+ (R01063, EC 1.2.1.59). Catalysed by glyceraldehyde-3-phosphate dehydrogenase (NAD(P)+) (phosphorylating): BTF1_21455.
3. 3-Phospho-D-glyceroyl phosphate <=> 3-Phospho-D-glycerate. ATP + 3-Phospho-D-glycerate <=> ADP + 3-Phospho-D-glyceroyl phosphate (R01512, EC 2.7.2.3). Catalysed by phosphoglycerate kinase: pgk (BTF1_24075).
4. 3-Phospho-D-glycerate <=> 2-Phospho-D-glycerate. 2-Phospho-D-glycerate <=> 3-Phospho-D-glycerate (R01518, EC 5.4.2.11, 5.4.2.12). Catalysed by 2,3-bisphosphoglycerate-dependent phosphoglycerate mutase: BTF1_06200, BTF1_07710, gpmA (BTF1_09520), BTF1_16785, BTF1_23405; 2,3-bisphosphoglycerate-independent phosphoglycerate mutase: BTF1_24065.
5. 2-Phospho-D-glycerate <=> Phosphoenolpyruvate. 2-Phospho-D-glycerate <=> Phosphoenolpyruvate + H2O (R00658, EC 4.2.1.11). Catalysed by enolase 1/2/3: eno (BTF1_24060).
6. Phosphoenolpyruvate => Pyruvate. ATP + Pyruvate <=> ADP + Phosphoenolpyruvate (R00200, EC 2.7.1.40). Catalysed by pyruvate kinase: BTF1_14025, BTF1_21535.

[Tryptophan biosynthesis, chorismate => tryptophan (module M00023, complete in this genome)]
1. Chorismate => Anthranilate. Chorismate + Ammonia <=> Anthranilate + Pyruvate + H2O (R00985, EC 4.1.3.27). Catalysed by anthranilate synthase component I: BTF1_03910; anthranilate synthase component II: BTF1_03915. Alternatively: Chorismate + L-Glutamine <=> Anthranilate + Pyruvate + L-Glutamate (R00986, EC 4.1.3.27). Catalysed by anthranilate synthase component I: BTF1_03910; anthranilate synthase component II: BTF1_03915.
2. Anthranilate => N-(5-Phospho-D-ribosyl)anthranilate. N-(5-Phospho-D-ribosyl)anthranilate + Diphosphate <=> Anthranilate + 5-Phospho-alpha-D-ribose 1-diphosphate (R01073, EC 2.4.2.18). Catalysed by anthranilate phosphoribosyltransferase: trpD (BTF1_03920).
3. N-(5-Phospho-D-ribosyl)anthranilate <=> 1-(2-Carboxyphenylamino)-1-deoxy-D-ribulose 5-phosphate (R03509, EC 5.3.1.24). Catalysed by phosphoribosylanthranilate isomerase: BTF1_03930.
4. 1-(2-Carboxyphenylamino)-1-deoxy-D-ribulose 5-phosphate => Indoleglycerol phosphate. 1-(2-Carboxyphenylamino)-1-deoxy-D-ribulose 5-phosphate <=> Indoleglycerol phosphate + CO2 + H2O (R03508, EC 4.1.1.48). Catalysed by indole-3-glycerol phosphate synthase: trpC (BTF1_03925).
5. Indoleglycerol phosphate => L-Tryptophan. L-Serine + Indoleglycerol phosphate <=> L-Tryptophan + D-Glyceraldehyde 3-phosphate + H2O (R02722, EC 4.2.1.20). Catalysed by tryptophan synthase alpha chain: trpA (BTF1_03940); tryptophan synthase beta chain: BTF1_03935.

[Ornithine biosynthesis, glutamate => ornithine (module M00028, complete in this genome)]
1. L-Glutamate => N-Acetyl-L-glutamate. Acetyl-CoA + L-Glutamate <=> CoA + N-Acetyl-L-glutamate (R00259, EC 2.3.1.1). Catalysed by amino-acid N-acetyltransferase: BTF1_01820; glutamate N-acetyltransferase / amino-acid N-acetyltransferase: argJ (BTF1_18975).
2. N-Acetyl-L-glutamate => N-Acetyl-L-glutamate 5-phosphate. ATP + N-Acetyl-L-glutamate <=> ADP + N-Acetyl-L-glutamate 5-phosphate (R02649, EC 2.7.2.8). Catalysed by acetylglutamate kinase: BTF1_18970.
3. N-Acetyl-L-glutamate 5-phosphate => N-Acetyl-L-glutamate 5-semialdehyde. N-Acetyl-L-glutamate 5-semialdehyde + Orthophosphate + NADP+ <=> N-Acetyl-L-glutamate 5-phosphate + NADPH + H+ (R03443, EC 1.2.1.38). Catalysed by N-acetyl-gamma-glutamyl-phosphate reductase: argC (BTF1_18980).
4. N-Acetyl-L-glutamate 5-semialdehyde => N-Acetylornithine. N-Acetylornithine + 2-Oxoglutarate <=> N-Acetyl-L-glutamate 5-semialdehyde + L-Glutamate (R02283, EC 2.6.1.11). Catalysed by acetylornithine/N-succinyldiaminopimelate aminotransferase: BTF1_12545, argD (BTF1_18965).
5. N-Acetylornithine => L-Ornithine. N-Acetylornithine + H2O <=> Acetate + L-Ornithine (R00669, EC 3.5.1.16). Catalysed by acetylornithine deacetylase: BTF1_08745. Alternatively: N-Acetylornithine + L-Glutamate <=> L-Ornithine + N-Acetyl-L-glutamate (R02282, EC 2.3.1.35). Catalysed by glutamate N-acetyltransferase / amino-acid N-acetyltransferase: argJ.

[Cysteine biosynthesis, methionine => cysteine (module M00609, complete in this genome)]
1. L-Methionine => S-Adenosyl-L-methionine. Orthophosphate + Diphosphate + S-Adenosyl-L-methionine <=> ATP + L-Methionine + H2O (R00177, EC 2.5.1.6). Catalysed by S-adenosylmethionine synthetase: BTF1_22365.
2. S-Adenosyl-L-methionine <=> S-Adenosyl-L-homocysteine (R10404, EC 2.1.1.-). Catalysed by putative AdoMet-dependent methyltransferase: BTF1_20480.
3. S-Adenosyl-L-homocysteine => S-Ribosyl-L-homocysteine. S-Adenosyl-L-homocysteine + H2O <=> S-Ribosyl-L-homocysteine + Adenine (R00194, EC 3.2.2.9). Catalysed by adenosylhomocysteine nucleosidase: BTF1_10020, BTF1_11865, BTF1_13985, BTF1_20475.
4. S-Ribosyl-L-homocysteine => L-Homocysteine. S-Ribosyl-L-homocysteine <=> (S)-4,5-Dihydroxypentane-2,3-dione + L-Homocysteine (R01291, EC 4.4.1.21). Catalysed by S-ribosylhomocysteine lyase: BTF1_22555.
5. L-Homocysteine => L-Cystathionine. O-Acetyl-L-serine + L-Homocysteine <=> L-Cystathionine + Acetate (R10305, EC 2.5.1.134). Catalysed by cystathionine beta-synthase (O-acetyl-L-serine): BTF1_20470.
6. L-Cystathionine => L-Cysteine. L-Cystathionine + H2O <=> L-Cysteine + Ammonia + 2-Oxobutanoate (R01001, EC 4.4.1.1). Catalysed by cystathionine gamma-lyase / homocysteine desulfhydrase: BTF1_20465.

[Pentose phosphate pathway, non-oxidative phase, fructose-6P => ribose-5P (module M00007, complete in this genome)]
1. D-Fructose 6-phosphate + D-Glyceraldehyde 3-phosphate <=> D-Erythrose 4-phosphate + D-Xylulose 5-phosphate (R01067, EC 2.2.1.1). Catalysed by transketolase: BTF1_14280, BTF1_16450.
2. D-Erythrose 4-phosphate + D-Fructose 6-phosphate <=> Sedoheptulose 7-phosphate + D-Glyceraldehyde 3-phosphate. Sedoheptulose 7-phosphate + D-Glyceraldehyde 3-phosphate <=> D-Erythrose 4-phosphate + D-Fructose 6-phosphate (R08575, EC 2.2.1.2). Catalysed by transaldolase: BTF1_01055, BTF1_14270.
3. Sedoheptulose 7-phosphate + D-Glyceraldehyde 3-phosphate <=> D-Ribose 5-phosphate + D-Xylulose 5-phosphate (R01641, EC 2.2.1.1). Catalysed by transketolase: BTF1_14280, BTF1_16450.
4. D-Xylulose 5-phosphate <=> D-Ribulose 5-phosphate. D-Ribulose 5-phosphate <=> D-Xylulose 5-phosphate (R01529, EC 5.1.3.1). Catalysed by ribulose-phosphate 3-epimerase: BTF1_17595.
5. D-Ribulose 5-phosphate <=> D-Ribose 5-phosphate. D-Ribose 5-phosphate <=> D-Ribulose 5-phosphate (R01056, EC 5.3.1.6). Catalysed by ribose 5-phosphate isomerase A: BTF1_11480; ribose 5-phosphate isomerase B: BTF1_24970.

[Citrate cycle, first carbon oxidation, oxaloacetate => 2-oxoglutarate (module M00010, complete in this genome)]
1. Oxaloacetate + Acetyl-CoA => Citrate. Citrate + CoA <=> Acetyl-CoA + H2O + Oxaloacetate (R00351, EC 2.3.3.1). Catalysed by citrate synthase: BTF1_08940, BTF1_21515.
2. Citrate => Isocitrate. Citrate <=> cis-Aconitate + H2O (R01325, EC 4.2.1.3). Catalysed by aconitate hydratase: BTF1_16120. Then: Isocitrate <=> cis-Aconitate + H2O (R01900, EC 4.2.1.3). Catalysed by aconitate hydratase: BTF1_16120. Alternatively: Citrate <=> Isocitrate (R01324, EC 4.2.1.3). Catalysed by aconitate hydratase: BTF1_16120.
3. Isocitrate => 2-Oxoglutarate. Isocitrate + NADP+ <=> Oxalosuccinate + NADPH + H+ (R01899, EC 1.1.1.42). Catalysed by isocitrate dehydrogenase: BTF1_21510. Then: Oxalosuccinate <=> 2-Oxoglutarate + CO2 (R00268, EC 1.1.1.42). Catalysed by isocitrate dehydrogenase: BTF1_21510. Alternatively: Isocitrate + NADP+ <=> 2-Oxoglutarate + CO2 + NADPH + H+ (R00267, EC 1.1.1.42). Catalysed by isocitrate dehydrogenase: BTF1_21510.

[Proline biosynthesis, glutamate => proline (module M00015, complete in this genome)]
1. L-Glutamate => L-Glutamyl 5-phosphate. ATP + L-Glutamate <=> ADP + L-Glutamyl 5-phosphate (R00239, EC 2.7.2.11). Catalysed by glutamate 5-kinase: BTF1_12405.
2. L-Glutamyl 5-phosphate => L-Glutamate 5-semialdehyde. L-Glutamate 5-semialdehyde + Orthophosphate + NADP+ <=> L-Glutamyl 5-phosphate + NADPH + H+ (R03313, EC 1.2.1.41). Catalysed by glutamate-5-semialdehyde dehydrogenase: proA (BTF1_12400).
3. L-Glutamate 5-semialdehyde => (S)-1-Pyrroline-5-carboxylate. L-Glutamate 5-semialdehyde <=> (S)-1-Pyrroline-5-carboxylate + H2O (R03314). Non-enzymatic.
4. (S)-1-Pyrroline-5-carboxylate => L-Proline. L-Proline + NADP+ <=> (S)-1-Pyrroline-5-carboxylate + NADPH + H+ (R01251, EC 1.5.1.2). Catalysed by pyrroline-5-carboxylate reductase: BTF1_12410, BTF1_13090, BTF1_19000, BTF1_26960.

[Arginine biosynthesis, ornithine => arginine (module M00844, complete in this genome)]
1. Carbamoyl phosphate + L-Ornithine => L-Citrulline. Carbamoyl phosphate + L-Ornithine <=> Orthophosphate + L-Citrulline (R01398, EC 2.1.3.3). Catalysed by ornithine carbamoyltransferase: BTF1_18960, BTF1_27945.
2. L-Citrulline + L-Aspartate => N-(L-Arginino)succinate. ATP + L-Citrulline + L-Aspartate <=> AMP + Diphosphate + N-(L-Arginino)succinate (R01954, EC 6.3.4.5). Catalysed by argininosuccinate synthase: BTF1_21695.
3. N-(L-Arginino)succinate => L-Arginine + Fumarate. N-(L-Arginino)succinate <=> Fumarate + L-Arginine (R01086, EC 4.3.2.1). Catalysed by argininosuccinate lyase: BTF1_15500, BTF1_21690.

[Cysteine biosynthesis, serine => cysteine (module M00021, complete in this genome)]
1. L-Serine => O-Acetyl-L-serine. L-Serine + Acetyl-CoA <=> O-Acetyl-L-serine + CoA (R00586, EC 2.3.1.30). Catalysed by serine O-acetyltransferase: BTF1_26465.
2. O-Acetyl-L-serine + Hydrogen sulfide => L-Cysteine. O-Acetyl-L-serine + Hydrogen sulfide <=> L-Cysteine + Acetate (R00897, EC 2.5.1.47). Catalysed by cysteine synthase: BTF1_06565, BTF1_12170, BTF1_26365.

[Lysine biosynthesis, succinyl-DAP pathway, aspartate => lysine (module M00016, partly present)]
1. L-Aspartate => 4-Phospho-L-aspartate. Reaction R00480 (BTF1_06495, BTF1_17045), as in step 1 of module M00525.
2. 4-Phospho-L-aspartate => L-Aspartate 4-semialdehyde. Reaction R02291 (BTF1_09285, BTF1_17050), as in step 2 of module M00525.
3. L-Aspartate 4-semialdehyde => (2S,4S)-4-Hydroxy-2,3,4,5-tetrahydrodipicolinate. Reaction R10147 (BTF1_11695, BTF1_17040), as in step 3 of module M00525.
4. (2S,4S)-4-Hydroxy-2,3,4,5-tetrahydrodipicolinate => 2,3,4,5-Tetrahydrodipicolinate. Reaction R04198 (BTF1_05365), as in step 4 of module M00525. Alternatively: Reaction R04199 (BTF1_05365), as in step 4 of module M00525.
5. 2,3,4,5-Tetrahydrodipicolinate => N-Succinyl-2-L-amino-6-oxoheptanedioate. Reaction R04365. No gene is listed for this step.
6. N-Succinyl-2-L-amino-6-oxoheptanedioate => N-Succinyl-LL-2,6-diaminoheptanedioate. N-Succinyl-LL-2,6-diaminoheptanedioate + 2-Oxoglutarate <=> N-Succinyl-2-L-amino-6-oxoheptanedioate + L-Glutamate (R04475, EC 2.6.1.17). Catalysed by acetylornithine/N-succinyldiaminopimelate aminotransferase: BTF1_12545, argD.
7. N-Succinyl-LL-2,6-diaminoheptanedioate => LL-2,6-Diaminoheptanedioate. N-Succinyl-LL-2,6-diaminoheptanedioate + H2O <=> Succinate + LL-2,6-Diaminoheptanedioate (R02734, EC 3.5.1.18). Catalysed by succinyl-diaminopimelate desuccinylase: BTF1_22080.
8. LL-2,6-Diaminoheptanedioate => meso-2,6-Diaminoheptanedioate. Reaction R02735 (dapF), as in step 8 of module M00525.
9. meso-2,6-Diaminoheptanedioate => L-Lysine. Reaction R00451 (BTF1_04800), as in step 9 of module M00525.

[Isoleucine biosynthesis, pyruvate => 2-oxobutanoate (module M00535, partly present)]
1. Pyruvate => (R)-2-Methylmalate. Reaction R07399. No gene is listed for this step.
2. (R)-2-Methylmalate => 2-Methylmaleate. (R)-2-Methylmalate <=> 2-Methylmaleate + H2O (R03896, EC 4.2.1.35). Catalysed by 3-isopropylmalate/(R)-2-methylmalate dehydratase large subunit: BTF1_04715; 3-isopropylmalate/(R)-2-methylmalate dehydratase small subunit: leuD (BTF1_04720).
3. 2-Methylmaleate => D-erythro-3-Methylmalate. 2-Methylmaleate + H2O <=> D-erythro-3-Methylmalate (R03898, EC 4.2.1.35). Catalysed by 3-isopropylmalate/(R)-2-methylmalate dehydratase large subunit: BTF1_04715; 3-isopropylmalate/(R)-2-methylmalate dehydratase small subunit: leuD.
4. D-erythro-3-Methylmalate => 2-Oxobutanoate. 2-Oxobutanoate + CO2 + NADH + H+ <=> D-erythro-3-Methylmalate + NAD+ (R00994, EC 1.1.1.85). Catalysed by 3-isopropylmalate dehydrogenase: BTF1_04710.

[Serine biosynthesis, glycerate-3P => serine (module M00020, partly present)]
1. 3-Phospho-D-glycerate <=> 3-Phosphonooxypyruvate. 3-Phospho-D-glycerate + NAD+ <=> 3-Phosphonooxypyruvate + NADH + H+ (R01513, EC 1.1.1.95). Catalysed by D-3-phosphoglycerate dehydrogenase / 2-oxoglutarate reductase: BTF1_13660.
2. 3-Phosphonooxypyruvate <=> O-Phospho-L-serine. O-Phospho-L-serine + 2-Oxoglutarate <=> 3-Phosphonooxypyruvate + L-Glutamate (R04173, EC 2.6.1.52). Catalysed by phosphoserine aminotransferase: BTF1_13665.
3. O-Phospho-L-serine => L-Serine. Reaction R00582. No gene is listed for this step.

[Formaldehyde assimilation, ribulose monophosphate pathway (module M00345, partly present)]
1. D-Ribulose 5-phosphate + Formaldehyde <=> D-arabino-Hex-3-ulose 6-phosphate. Reaction R05338. No gene is listed for this step.
2. D-arabino-Hex-3-ulose 6-phosphate <=> D-Fructose 6-phosphate. Reaction R05339. No gene is listed for this step.
3. D-Fructose 6-phosphate <=> D-Fructose 1,6-bisphosphate. ATP + D-Fructose 6-phosphate <=> ADP + D-Fructose 1,6-bisphosphate (R00756, EC 2.7.1.11). Catalysed by 6-phosphofructokinase 1: BTF1_21540.
4. D-Fructose 1,6-bisphosphate <=> D-Glyceraldehyde 3-phosphate. D-Fructose 1,6-bisphosphate <=> Glycerone phosphate + D-Glyceraldehyde 3-phosphate (R01068, EC 4.1.2.13). Catalysed by fructose-bisphosphate aldolase, class II: BTF1_25080.

[Further reactions]
  N-Acetyl-L-citrulline => L-Citrulline. N-Acetyl-L-citrulline + H2O <=> Acetate + L-Citrulline (R09107, EC 3.5.1.16). Catalysed by acetylornithine deacetylase: BTF1_08745.
  2,3,4,5-Tetrahydrodipicolinate => LL-2,6-Diaminoheptanedioate. LL-2,6-Diaminoheptanedioate + 2-Oxoglutarate <=> 2,3,4,5-Tetrahydrodipicolinate + L-Glutamate + H2O (R07613, EC 2.6.1.83). Catalysed by LL-diaminopimelate aminotransferase: BTF1_12020.
  L-Threonine => 2-Oxobutanoate. L-Threonine <=> 2-Oxobutanoate + Ammonia (R00996, EC 4.3.1.19). Catalysed by threonine dehydratase: BTF1_06660, BTF1_09455.
  L-Arginine => L-Ornithine + Urea. L-Arginine + H2O <=> L-Ornithine + Urea (R00551, EC 3.5.3.1). Catalysed by arginase: BTF1_26800.
  O-Phospho-L-homoserine => L-Threonine. O-Phospho-L-homoserine + H2O <=> L-Threonine + Orthophosphate (R01466, EC 4.2.3.1). Catalysed by threonine synthase: BTF1_07235.
  Chorismate <=> Prephenate (R01715, EC 5.4.99.5). Catalysed by 3-deoxy-7-phosphoheptulonate synthase / chorismate mutase: BTF1_12260.
  Prephenate => Phenylpyruvate. Prephenate <=> Phenylpyruvate + H2O + CO2 (R01373, EC 4.2.1.51). Catalysed by prephenate dehydratase: BTF1_20780.
  Phenylpyruvate => L-Phenylalanine. L-Phenylalanine + 2-Oxoglutarate <=> Phenylpyruvate + L-Glutamate (R00694, EC 2.6.1.1, 2.6.1.9). Catalysed by aspartate aminotransferase: BTF1_05430; histidinol-phosphate aminotransferase: BTF1_05295, BTF1_12250.
  Prephenate => 3-(4-Hydroxyphenyl)pyruvate. Prephenate + NAD+ <=> 3-(4-Hydroxyphenyl)pyruvate + CO2 + NADH + H+ (R01728, EC 1.3.1.12). Catalysed by prephenate dehydrogenase: BTF1_12245.
  3-(4-Hydroxyphenyl)pyruvate => L-Tyrosine. L-Tyrosine + 2-Oxoglutarate <=> 3-(4-Hydroxyphenyl)pyruvate + L-Glutamate (R00734, EC 2.6.1.1, 2.6.1.9). Catalysed by aspartate aminotransferase: BTF1_05430; histidinol-phosphate aminotransferase: BTF1_05295, BTF1_12250.
  L-Arogenate => L-Phenylalanine. L-Arogenate <=> L-Phenylalanine + H2O + CO2 (R00691, EC 4.2.1.51). Catalysed by prephenate dehydratase: BTF1_20780.
  D-Ribose 5-phosphate => 5-Phospho-alpha-D-ribose 1-diphosphate. ATP + D-Ribose 5-phosphate <=> AMP + 5-Phospho-alpha-D-ribose 1-diphosphate (R01049, EC 2.7.6.1). Catalysed by ribose-phosphate pyrophosphokinase: BTF1_26275, BTF1_31592.
  Pyruvate => Oxaloacetate. ATP + Pyruvate + HCO3- <=> ADP + Orthophosphate + Oxaloacetate (R00344, EC 6.4.1.1). Catalysed by pyruvate carboxylase: BTF1_18035.
  3-Methyl-2-oxobutanoic acid => alpha-Isopropylmalate. alpha-Isopropylmalate + CoA <=> Acetyl-CoA + 3-Methyl-2-oxobutanoic acid + H2O (R01213, EC 2.3.3.13). Catalysed by 2-isopropylmalate synthase: BTF1_04705.
  alpha-Isopropylmalate => (2R,3S)-3-Isopropylmalate. (2R,3S)-3-Isopropylmalate <=> alpha-Isopropylmalate (R10170, EC 4.2.1.33). Catalysed by 3-isopropylmalate/(R)-2-methylmalate dehydratase large subunit: BTF1_04715; 3-isopropylmalate/(R)-2-methylmalate dehydratase small subunit: leuD.
  (2R,3S)-3-Isopropylmalate => 4-Methyl-2-oxopentanoate. (2R,3S)-3-Isopropylmalate + NAD+ <=> 4-Methyl-2-oxopentanoate + CO2 + NADH + H+ (R10052, EC 1.1.1.85). Catalysed by 3-isopropylmalate dehydrogenase: BTF1_04710.
  L-Aspartate <=> Oxaloacetate. L-Aspartate + 2-Oxoglutarate <=> Oxaloacetate + L-Glutamate (R00355, EC 2.6.1.1). Catalysed by aspartate aminotransferase: BTF1_05430.
  L-Aspartate => L-Asparagine. ATP + L-Aspartate + Ammonia <=> AMP + Diphosphate + L-Asparagine (R00483, EC 6.3.1.1). Catalysed by aspartate--ammonia ligase: BTF1_06485.
  L-Aspartate => L-Asparagine. ATP + L-Aspartate + L-Glutamine + H2O <=> AMP + Diphosphate + L-Asparagine + L-Glutamate (R00578, EC 6.3.5.4). Catalysed by asparagine synthase (glutamine-hydrolysing): BTF1_03460, BTF1_06230, BTF1_08530.
  L-Glutamate => L-Glutamine. ATP + L-Glutamate + Ammonia <=> ADP + Orthophosphate + L-Glutamine (R00253, EC 6.3.1.2). Catalysed by glutamine synthetase: BTF1_16555.
  L-Glutamine => L-Glutamate. 2 L-Glutamate + NADP+ <=> L-Glutamine + 2-Oxoglutarate + NADPH + H+ (R00114, EC 1.4.1.13). Catalysed by glutamate synthase (NADPH) large chain: BTF1_00360.
  Glycine <=> L-Serine. 5,10-Methylenetetrahydrofolate + Glycine + H2O <=> Tetrahydrofolate + L-Serine (R00945, EC 2.1.2.1). Catalysed by glycine hydroxymethyltransferase: glyA (BTF1_24960).
  L-Serine => Pyruvate. L-Serine <=> Pyruvate + Ammonia (R00220, EC 4.3.1.17, 4.3.1.19). Catalysed by L-serine dehydratase: BTF1_19005, BTF1_19010; threonine dehydratase: BTF1_06660, BTF1_09455.
  (S)-1-Pyrroline-5-carboxylate => L-Proline. L-Proline + NAD+ <=> (S)-1-Pyrroline-5-carboxylate + NADH + H+ (R01248, EC 1.5.1.2). Catalysed by pyrroline-5-carboxylate reductase: BTF1_12410, BTF1_13090, BTF1_19000, BTF1_26960.
  O-Phospho-L-serine => L-Cysteine. O-Phospho-L-serine + Hydrogen sulfide <=> L-Cysteine + Orthophosphate (R07274, EC 2.5.1.47). Catalysed by cysteine synthase: BTF1_06565, BTF1_12170, BTF1_26365.
  L-Phenylalanine => L-Tyrosine. Tetrahydrobiopterin + L-Phenylalanine + Oxygen <=> Dihydrobiopterin + L-Tyrosine + H2O (R01795, EC 1.14.16.1). Catalysed by phenylalanine-4-hydroxylase: BTF1_20395.
  L-Histidinol => L-Histidine. L-Histidinol + 2 NAD+ + H2O <=> L-Histidine + 2 NADH + 2 H+ (R01158, EC 1.1.1.23). Catalysed by histidinol dehydrogenase: hisD.
  L-Leucine <=> 4-Methyl-2-oxopentanoate. L-Leucine + 2-Oxoglutarate <=> 4-Methyl-2-oxopentanoate + L-Glutamate (R01090, EC 2.6.1.42). Catalysed by branched-chain amino acid aminotransferase: BTF1_04685, BTF1_06635.

[Modules complete in this genome]
  Lysine biosynthesis, DAP aminotransferase pathway, aspartate => lysine (M00527)
  Valine/isoleucine biosynthesis, pyruvate => valine / 2-oxobutanoate => isoleucine (M00019)
  Cysteine biosynthesis, serine => cysteine (M00021)
  Shikimate pathway, phosphoenolpyruvate + erythrose-4P => chorismate (M00022)
  Tryptophan biosynthesis, chorismate => tryptophan (M00023)
  Histidine biosynthesis, PRPP => histidine (M00026)
  Ornithine biosynthesis, glutamate => ornithine (M00028)
  Citrate cycle, first carbon oxidation, oxaloacetate => 2-oxoglutarate (M00010)
  Glycolysis, core module involving three-carbon compounds (M00002)
  PRPP biosynthesis, ribose-5P => PRPP (M00005)
  Lysine biosynthesis, acetyl-DAP pathway, aspartate => lysine (M00525)
  Pentose phosphate pathway, non-oxidative phase, fructose-6P => ribose-5P (M00007)
  Proline biosynthesis, glutamate => proline (M00015)
  Methionine biosynthesis, aspartate => homoserine => methionine (M00017)
  Threonine biosynthesis, aspartate => homoserine => threonine (M00018)
  Isoleucine biosynthesis, threonine => 2-oxobutanoate => isoleucine (M00570)
  Leucine biosynthesis, 2-oxoisovalerate => 2-oxoisocaproate (M00432)
  Cysteine biosynthesis, methionine => cysteine (M00609)
  Arginine biosynthesis, ornithine => arginine (M00844)
